A KEGG organism pathway
Organism: Streptomyces sp. CCM_MD2014 (Prokaryotes > Bacteria > Actinomycetota > Streptomyces)
Derived from the reference map by orthology, which does not show that the pathway is active here.

Genes
- NI25_28955: anthranilate synthase component I [K01657; EC 4.1.3.27]
- NI25_24430: phenazine biosynthesis protein [K20260]
- NI25_28600: phospho-2-dehydro-3-deoxyheptonate aldolase [K01626; EC 2.5.1.54]
- NI25_24435: phospho-2-dehydro-3-deoxyheptonate aldolase [K01626; EC 2.5.1.54]
- NI25_24440: isochorismatase [K20261; EC 3.3.2.15]
- NI25_28590: anthranilate synthase [K13063; EC 2.6.1.86]
- NI25_24445: anthranilate synthase [K13063; EC 2.6.1.86]
- NI25_24420: 2,3-dihydro-3-hydroxyanthranilate isomerase [K06998; EC 5.3.3.17]
- NI25_26815: epimerase [K06998; EC 5.3.3.17]
- NI25_24415: phenazine biosynthesis protein [K20262; EC 1.10.3.16]
- NI25_09870: Fis family transcriptional regulator [K07667]
- NI25_17200: glutamate decarboxylase [K01580; EC 4.1.1.15]
- NI25_29130: branched-chain amino acid ABC transporter substrate-binding protein [K01999]
- NI25_22255: lipoprotein [K01999]
- NI25_02180: branched-chain amino acid ABC transporter permease [K01997]
- NI25_29125: ABC transporter permease [K01997]
- NI25_29120: branched-chain amino acid ABC transporter permease [K01998]
- NI25_02175: branched-chain amino acid ABC transporter permease [K01998]
- NI25_02185: branched-chain amino acid ABC transporter ATP-binding protein [K01995]
- NI25_29115: branched-chain amino acid ABC transporter ATP-binding protein [K01995]
- NI25_29110: amino acid ABC transporter ATPase [K01996]
- NI25_02190: branched-chain amino acid ABC transporter ATP-binding protein [K01996]
- NI25_29800: pectate lyase [K01728; EC 4.2.2.2]
- NI25_24680: pectate lyase [K01728; EC 4.2.2.2]
- NI25_11995: peptidase [K20273]
- NI25_26625: peptidase [K20273]
- NI25_28520: long-chain fatty acid--CoA ligase [K01897; EC 6.2.1.3]
- NI25_26255: AMP-dependent synthetase [K01897; EC 6.2.1.3]
- NI25_04365: AMP-dependent synthetase [K01897; EC 6.2.1.3]
- NI25_05645: long-chain fatty acid--CoA ligase [K01897; EC 6.2.1.3]
- NI25_25325: long-chain fatty acid--CoA ligase [K01897; EC 6.2.1.3]
- NI25_16365: long-chain fatty acid--CoA ligase [K01897; EC 6.2.1.3]
- NI25_34980: long-chain fatty acid--CoA ligase [K01897; EC 6.2.1.3]
- NI25_17460: Crp/Fnr family transcriptional regulator [K10914]
- NI25_01330: beta-mannosidase [K01218; EC 3.2.1.78]
- NI25_21035: serine/threonine protein kinase [K20333]
- NI25_13555: peptide ABC transporter substrate-binding protein [K15580]
- NI25_13550: ABC transporter permease [K15581]
- NI25_13545: peptide ABC transporter permease [K15582]
- NI25_13540: methionine ABC transporter ATP-binding protein [K15583]
- NI25_13535: peptide ABC transporter ATP-binding protein [K10823]
- NI25_04000: ABC transporter substrate-binding protein [K02035]
- NI25_05165: ABC transporter substrate-binding protein [K02035]
- NI25_06145: hypothetical protein [K02035]
- NI25_11845: peptide ABC transporter substrate-binding protein [K02035]
- NI25_32475: peptide-binding protein [K02035]
- NI25_08800: peptide ABC transporter substrate-binding protein [K02035]
- NI25_30915: peptide-binding protein [K02035]
- NI25_13565: ABC transporter [K02035]
- NI25_13600: ABC transporter [K02035]
- NI25_13615: lipoprotein [K02035]
- NI25_34205: peptide ABC transporter substrate-binding protein [K02035]
- NI25_10705: ABC transporter substrate-binding protein [K02035]
- NI25_03995: metal transporter [K02033]
- NI25_05160: ABC transporter permease [K02033]
- NI25_06140: ABC transporter permease [K02033]
- NI25_08805: diguanylate cyclase [K02033]
- NI25_13570: ABC transporter permease [K02033]
- NI25_13595: ABC transporter permease [K02033]
- NI25_34200: ABC transporter permease [K02033]
- NI25_10710: ABC transporter permease [K02033]
- NI25_11840: ABC transporter permease [K02033]
- NI25_03990: transporter integral membrane protein [K02034]
- NI25_06135: ABC transporter permease [K02034]
- NI25_11850: peptide ABC transporter permease [K02034]
- NI25_08810: peptide ABC transporter permease [K02034]
- NI25_13560: ABC transporter permease [K02034]
- NI25_13605: ABC transporter permease [K02034]
- NI25_10715: ABC transporter permease [K02034]
- NI25_34195: ABC transporter [K02031]
- NI25_03985: ABC transporter ATP-binding protein [K02031]
- NI25_06130: ABC transporter ATP-binding protein [K02031]
- NI25_08815: peptide ABC transporter ATPase [K02031]
- NI25_13575: peptide ABC transporter ATPase [K02031]
- NI25_13590: peptide ABC transporter ATPase [K02031]
- NI25_11835: peptide ABC transporter ATPase [K02031]
- NI25_06125: ABC transporter [K02032]
- NI25_13585: peptide ABC transporter ATPase [K02032]
- NI25_11830: peptide ABC transporter ATP-binding protein [K02032]
- NI25_34190: peptide ABC transporter ATP-binding protein [K02032]
- NI25_19225: protein translocase component YidC [K03217]
- NI25_24510: membrane protein [K03217]
- NI25_08575: preprotein translocase subunit SecD [K12257]
- NI25_15800: preprotein translocase subunit SecE [K03073]
- NI25_29445: preprotein translocase subunit SecG [K03075]
- NI25_15335: preprotein translocase subunit SecY [K03076]
- NI25_31630: preprotein translocase, YajC subunit [K03210]
- NI25_23780: preprotein translocase subunit SecA [K03070; EC 7.4.2.8]
- NI25_11195: cell division protein FtsY [K03110]
- NI25_11165: signal recognition particle [K03106; EC 3.6.5.4]
- NI25_04950: phospholipase C [K01114; EC 3.1.4.3]
- NI25_06430: Lanthionine biosynthesis protein LanB [K20483; EC 3.13.2.4]
- NI25_06435: Lanthionine biosynthesis cyclase LanC [K20484; EC 3.13.2.4]

The pathway described above: Quorum sensing - Streptomyces sp. CCM_MD2014
KEGG pathway strd02024
Class: Cellular Processes > Cellular community - prokaryotes

Quorum sensing (QS) is a regulatory system that allows bacteria to share information about cell density and adjust gene expression accordingly. All QS bacteria produce and release chemical signal molecules called autoinducers (AIs) that increase in concentration as a function of cell density. The most commonly studied AIs belong to one of the following three categories: acylated homoserine lactones, also referred to as AI-1, used by Gram-negative bacteria; peptide signals, used by Gram-positive bacteria; and AI-2, used by both Gram-negative and Gram-positive bacteria. QS can be divided into at least 4 steps: production of AIs by the bacterial cell; release of AIs, either actively or passively, into the surrounding environment; recognition of AIs by specific receptors; and leading to changes in gene regulation once they exceed a threshold concentration. The processes controlled by QS include virulence, competence, conjugation, antibiotic production, motility, sporulation, and biofilm formation.
